Pathway: Biotin metabolism - Duncaniella sp. C9
KEGG pathway duq00780
Organism: Duncaniella sp. C9 (Prokaryotes > Bacteria > Bacteroidota > Duncaniella)
Derived from the reference map by orthology, which does not show that the pathway is active here.
Only part of this genome's gene assignments is listed here.
Class: Metabolism > Metabolism of cofactors and vitamins

Biotin (vitamin H or vitamin B7) is the essential cofactor of biotin-dependent carboxylases, such as pyruvate carboxylase and acetyl-CoA carboxylase. Mammals cannot synthesize biotin, while in bacteria, fungi, and plants it is synthesized from pimelate thioester through different pathways. In E. coli and many organisms, pimelate thioester is derived from malonyl-ACP. The pathway starts with the methylation to malonyl-ACP methyl ester, followed by the fatty acid chain elongation cycle to form pimeloyl-ACP methyl ester, which is then demethylated to form pimeloyl-ACP. Pimeloyl-ACP is converted to biotin through the final four steps in the biotin bicyclic ring assembly, which are conserved among biotin-producing organisms. In B. subtilis, biotin is derived from pimeloyl-ACP formed by oxidative cleavage of long-chain acyl-ACPs. Some bacteria synthesize biotin from pimeloyl-CoA derived from pimelate. Biotin is covalently attached to biotin-dependent carboxylase by biotin protein ligase, also known as holocarboxylase synthase in mammals, to form an active holocarboxylase. After degradation of the biotinylated carboxylase into biocytin, it is further degraded by biotinidase to release free biotin, which is recycled in holocarboxylase synthesis. Biotin is catabolized by beta-oxidation of the valeric acid side chain or oxidation of sulfur in the heterocyclic ring.

Biotin biosynthesis, pimeloyl-ACP/CoA => biotin (module M00123, complete in this genome)
1) Pimeloyl-[acyl-carrier protein] => 8-Amino-7-oxononanoate. Reaction R10124.
2) New starting compound: Pimeloyl-CoA => 8-Amino-7-oxononanoate. Reaction R03210.
3) 8-Amino-7-oxononanoate => 7,8-Diaminononanoate. S-Adenosyl-L-methionine + 8-Amino-7-oxononanoate <=> S-Adenosyl-4-methylthio-2-oxobutanoate + 7,8-Diaminononanoate (R03231, EC 2.6.1.62). Catalysed by adenosylmethionine---8-amino-7-oxononanoate aminotransferase: bioA (E7745_03995).
4) 7,8-Diaminononanoate => Dethiobiotin. ATP + 7,8-Diaminononanoate + CO2 <=> ADP + Orthophosphate + Dethiobiotin (R03182, EC 6.3.3.3). Catalysed by dethiobiotin synthetase: bioD (E7745_04010).
5) Dethiobiotin => Biotin. Dethiobiotin + Sulfur donor + 2 S-Adenosyl-L-methionine + 2 e- + 2 H+ <=> Biotin + 2 L-Methionine + 2 5'-Deoxyadenosine (R01078, EC 2.8.1.6). Catalysed by biotin synthase: bioB (E7745_02685).

Further reactions
* Malonyl-[acp] methyl ester => 3-Ketoglutaryl-[acp] methyl ester. Malonyl-[acp] methyl ester + Malonyl-[acyl-carrier protein] <=> 3-Ketoglutaryl-[acp] methyl ester + CO2 + Acyl-carrier protein (R10115, EC 2.3.1.179). Catalysed by 3-oxoacyl-[acyl-carrier-protein] synthase II: fabF (E7745_00830).
* 3-Ketoglutaryl-[acp] methyl ester => 3-Hydroxyglutaryl-[acp] methyl ester. 3-Ketoglutaryl-[acp] methyl ester + NADPH + H+ <=> 3-Hydroxyglutaryl-[acp] methyl ester + NADP+ (R10116, EC 1.1.1.100). Catalysed by 3-oxoacyl-[acyl-carrier protein] reductase: fabG (E7745_10305).
* Glutaryl-[acp] methyl ester => 3-Ketopimeloyl-[acp] methyl ester. Glutaryl-[acp] methyl ester + Malonyl-[acyl-carrier protein] <=> 3-Ketopimeloyl-[acp] methyl ester + CO2 + Acyl-carrier protein (R10119, EC 2.3.1.179). Catalysed by 3-oxoacyl-[acyl-carrier-protein] synthase II: fabF.
* 3-Ketopimeloyl-[acp] methyl ester => 3-Hydroxypimeloyl-[acp] methyl ester. 3-Ketopimeloyl-[acp] methyl ester + NADPH + H+ <=> 3-Hydroxypimeloyl-[acp] methyl ester + NADP+ (R10120, EC 1.1.1.100). Catalysed by 3-oxoacyl-[acyl-carrier protein] reductase: fabG.
* 8-Amino-7-(carboxyamino)nonanoate => Dethiobiotin. 8-Amino-7-(carboxyamino)nonanoate + ATP <=> Dethiobiotin + ADP + Orthophosphate (R12934, EC 6.3.3.3). Catalysed by dethiobiotin synthetase: bioD.

Modules complete in this genome
* Biotin biosynthesis, pimeloyl-ACP/CoA => biotin (M00123)
